# Sulfur cycle - Acidovorax sp. FHTAMBA
KEGG pathway acix01320
Organism: Acidovorax sp. FHTAMBA (Prokaryotes > Bacteria > Betaproteobacteria > Acidovorax)
Genes are placed on KEGG's reference pathway by orthology. The organism may not use every step.
Only part of this genome's gene assignments is listed here.
Class: Pathway map

Reactions
* Sulfate => Adenylyl sulfate. ATP + Sulfate <=> Diphosphate + Adenylyl sulfate (R00529, EC 2.7.7.4). Catalysed by sulfate adenylyltransferase subunit 2: cysD (AAFF19_11825).
* Hydrogen sulfide => L-Cysteine. O-Acetyl-L-serine + Hydrogen sulfide <=> L-Cysteine + Acetate (R00897, EC 2.5.1.47). Catalysed by cysteine synthase: cysK (AAFF19_04940).
